One subsystem of AGORA2 Helicobacter pylori GAMchJs117Ai, a genome-scale metabolic model of Helicobacter pylori GAMchJs117Ai, version 2.01: 3 reactions and 3 genes.
Reactions are grouped by the subsystem they have in other AGORA2 strains.

- Adenine + 5-Phospho-alpha-D-ribose 1-diphosphate → AMP + Diphosphate in the cytoplasm. Adenine Phosphoribosyltransferase (EC 2.4.2.7, 2.4.2.8), encoded by WP_001006112.1 or HMPREF1433_RS04995.
- Guanine + 5-Phospho-alpha-D-ribose 1-diphosphate → GMP + Diphosphate in the cytoplasm. Guanine Phosphoribosyltransferase (EC 2.4.2.22, 2.4.2.7, 2.4.2.8), encoded by HMPREF1433_RS03930.
- Hypoxanthine + 5-Phospho-alpha-D-ribose 1-diphosphate → IMP + Diphosphate in the cytoplasm. Hypoxanthine Phosphoribosyltransferase (Hypoxanthine) (EC 2.4.2.8), no gene assigned.

Genes: WP_001006112.1, HMPREF1433_RS04995, HMPREF1433_RS03930

Subsystem: Nucleotide salvage pathway